AGORA2 Streptococcus agalactiae GB00919: Methionine and cysteine metabolism
Organism: Streptococcus agalactiae GB00919
23 reactions and 28 genes.

1. homoserine O-trans-acetylase (HSERTA), EC 2.3.1.31
   Acetyl-CoA + L-homoserine ⇌ O-Acetyl-L-homoserine + CoA  (cytosol)

2. O-Acetyl-L-homoserine acetate-lyase (AHSERL3), EC 2.5.1.49
   O-Acetyl-L-homoserine + Reduced thioredoxin + thiosulfate(2-) ⇌ Acetate + H+ + L-homocysteine + Sulfite + Oxidized thioredoxin  (cytosol)

3. cysteine synthase (Thiosulfate) (CYSS3r), EC 2.5.1.47
   O-Acetyl-L-serine + Reduced thioredoxin + thiosulfate(2-) ⇌ Acetate + L-cysteine + H+ + Sulfite + Oxidized thioredoxin  (cytosol)
   Genes: SAG0358_RS0101620

4. Cysteine Desulfhydrase (CYSDS), EC 4.4.1.1
   L-cysteine + H2O → Hydrogen sulfide + Ammonium + Pyruvate  (cytosol)
   Genes: WP_000568316.1 or SAG0358_RS0102420

5. cysteine synthase (CYSS), EC 2.5.1.47
   O-Acetyl-L-serine + Hydrogen sulfide → Acetate + L-cysteine + H+  (cytosol)
   Genes: 1154949.3.315_5.peg

6. 3-sulfolactate bisulfite-lyase (SLBSL)
   3-Sulfolactate ⇌ H+ + Pyruvate + Sulfite  (cytosol)
   Genes: gloA or SAG0358_RS0100290

7. 3-Mercaptopyruvate:Cyanide Sulfurtransferase (HMR_6515), EC 2.8.1.2
   3-mercaptopyruvate + Sulfite → Pyruvate + thiosulfate(2-)  (cytosol)
   Genes: SAG0358_RS0106355

8. L-methionine-S-oxide reductase, reversible (METSOXR1r), EC 1.8.4.13, 1.8.4.14
   L-Methionine Sulfoxide + Reduced thioredoxin ⇌ H2O + L-methionine + Oxidized thioredoxin  (cytosol)
   Genes: SAG0358_RS0100425

9. Methionine Adenosyltransferase (METAT), EC 2.5.1.6
   ATP + H2O + L-methionine → S-Adenosyl-L-methionine + phosphate + Diphosphate  (cytosol)
   Genes: SAG0358_RS0105425

10. Methyltransferase (5MTHCYST), EC 2.1.1.-
   5 Methyltetrahydropteroyltri L glutamate + S-Adenosyl-L-homocysteine + H+ ⇌ S-Adenosyl-L-methionine + Tetrahydropteroyltri L glutamate  (cytosol)
   Genes: WP_000241559.1 or SAG0358_RS0101355

11. S-adenosyl-L-methionine:S-adenosyl-L-methionine 3-amino-3-carboxypropyltransferase (AMTH3A3CPT)
   3 S-Adenosyl-L-methionine ⇌ 3 5-Methylthioadenosine + 4 H+ + Nicotianamine  (cytosol)
   Genes: SAG0358_RS0101620

12. homocysteine S-methyltransferase (HCYSMT), EC 2.1.1.10
   S-Adenosyl-L-methionine + L-homocysteine → S-Adenosyl-L-homocysteine + H+ + L-methionine  (cytosol)
   Genes: 1154949.3.1530.peg

13. Adenosylhomocysteinase (AHC), EC 3.3.1.1
   S-Adenosyl-L-homocysteine + H2O ⇌ Adenosine + L-homocysteine  (cytosol)
   Genes: SAG0358_RS0109390 or WP_000128173.1 or WP_000158740.1

14. Cystathionine Beta-Synthase (CYSTS), EC 4.2.1.22
   L-homocysteine + L-serine → L-cystathionine + H2O  (cytosol)
   Genes: 1154949.3.315_5.peg

15. Homocysteine Methyltransferase (HCYSMT2), EC 2.1.1.10
   L-homocysteine + S-Methyl-L-methionine → H+ + 2 L-methionine  (cytosol)
   Genes: SAG0358_RS0107775 or WP_000532326.1

16. 5-MethyltetrahydrofolateL-homocysteine S-methyltransferase (METSr), EC 2.1.1.13
   5-Methyltetrahydrofolate + L-homocysteine ⇌ H+ + L-methionine + 5,6,7,8-Tetrahydrofolate  (cytosol)

17. 5 methyltetrahydropteroyltriglutamate homocysteine S methyltransferase (MTHPTGHM), EC 2.1.1.14
   5 Methyltetrahydropteroyltri L glutamate + L-homocysteine → L-methionine + Tetrahydropteroyltri L glutamate  (cytosol)
   Genes: 1154949.3.267_18.peg

18. S-adenosylhomocysteine nucleosidase reversible (AHCYSNS_r), EC 3.2.2.9
   S-Adenosyl-L-homocysteine + H2O ⇌ Adenine + S-Ribosyl-L-homocysteine  (cytosol)
   Genes: SAG0358_RS0100145 and SAG0358_RS0100145

19. S-ribosylhomocysteine cleavage enzyme (RHCCE), EC 4.4.1.21
   S-Ribosyl-L-homocysteine → 4,5-dihydroxy-2,3-pentanedione + L-homocysteine  (cytosol)
   Genes: SAG0358_RS0110690 or WP_000159885.1

20. 3-Mercaptolactate:NAD+ Oxidoreductase (MCLOR), EC 1.1.1.27
   3-Mercaptolactate + NAD+ ⇌ H+ + 3-mercaptopyruvate + NADH  (cytosol)
   Genes: WP_000197055.1 or SAG0358_RS0104930 or QOR44_RS04470 or SAG0358_RS0105615

21. 3-Mercaptopyruvate Sulfurtransferase (MCPST), EC 2.8.1.2
   hydrogen cyanide + 3-mercaptopyruvate → H+ + Pyruvate + thiocyanate  (cytosol)
   Genes: SAG0358_RS0106355

22. Serine acetyltransferase (EC 2.3.1.30) (SERATi)
   Acetyl-CoA + L-serine → O-Acetyl-L-serine + CoA  (cytosol)
   Genes: 1154949.3.524_1.peg

23. L-Serine Ammonia-Lyase Ec:4.3.1.17 (r0060)
   L-serine → Ammonium + Pyruvate  (cytosol)
   Genes: SAG0358_RS0101755 and SAG0358_RS0101760

Genes: WP_000241559.1, SAG0358_RS0101355, SAG0358_RS0109390, WP_000128173.1, WP_000158740.1, SAG0358_RS0100145, SAG0358_RS0101620, WP_000568316.1, SAG0358_RS0102420, 1154949.3.315_5.peg, 1154949.3.1530.peg, SAG0358_RS0107775, WP_000532326.1, SAG0358_RS0106355, WP_000197055.1, SAG0358_RS0104930, QOR44_RS04470, SAG0358_RS0105615, SAG0358_RS0105425, SAG0358_RS0100425, 1154949.3.267_18.peg, SAG0358_RS0110690, WP_000159885.1, 1154949.3.524_1.peg, gloA, SAG0358_RS0100290, SAG0358_RS0101755, SAG0358_RS0101760